AGORA2 Lactobacillus paracasei M36: Sulfur metabolism
Organism: Lactobacillus paracasei M36
7 reactions and 12 genes.
Reactions are grouped by the subsystem they have in other AGORA2 strains.

1. S-Alkyl-L-cysteine S-oxide alkyl-sulfenate-lyase
   S-Alkyl-L-cysteine S-oxide <-> 2-aminoacrylic acid + Alkyl sulfenate  (cytoplasm)
   Genes: WP_003586752.1 or LCAM36_RS09515

2. 2-mercaptoethanesulfonate,acetoacetate:NADP+ oxidoreductase
   Acetoacetate + Coenzyme M + NADP+ <-> CO2 + NADPH + 2-(2-Oxopropylthio)ethanesulfonate  (cytoplasm)
   Genes: WP_003564228.1

3. S-Methyl-3-phospho-1-thio-D-glycerate phosphohydrolase
   H2O + S-Methyl-3-phospho-1-thio-D-glycerate <-> H+ + S-Methyl-1-thio-D-glycerate + phosphate  (cytoplasm)
   Genes: WP_003569986.1 or LCAM36_RS10045

4. Thiosulfate reductase (2-demethylmenaquinone)
   2-Demethylmenaquinol 8 [cytoplasm] + thiosulfate(2-) [extracellular] -> 2-Demethylmenaquinone 8 [cytoplasm] + Hydrogen sulfide [extracellular] + Sulfite [extracellular]

5. Thioredoxin reductase (EC 1.8.1.9)
   H+ + NADPH + Oxidized thioredoxin <-> NADP+ + Reduced thioredoxin  (cytoplasm)
   Genes: LCAM36_RS09255 or LCAM36_RS10365

6. Thiosulfate thiol sulfurtransferase
   2 Reduced glutathione + thiosulfate(2-) <-> Oxidized glutathione + Hydrogen sulfide + Sulfite  (cytoplasm)
   Genes: WP_003565006.1 or WP_003587798.1 or WP_003570154.1 or WP_003570152.1 or LCAM36_RS07300

7. Sulfite reductase (ferredoxin), EC 1.8.7.1
   3 Oxidized ferredoxin + 3 H2O + Hydrogen sulfide <-> 3 Reduced ferredoxin + 2 H+ + Sulfite  (cytoplasm)

Genes: WP_003586752.1, LCAM36_RS09515, WP_003564228.1, WP_003569986.1, LCAM36_RS10045, LCAM36_RS09255, LCAM36_RS10365, WP_003565006.1, WP_003587798.1, WP_003570154.1, WP_003570152.1, LCAM36_RS07300